Starch and sucrose metabolism - Bacillus subtilis subsp. natto BEST195
KEGG pathway bso00500
Organism: Bacillus subtilis subsp. natto BEST195 (Prokaryotes > Bacteria > Bacilli > Bacillus)
Derived from the reference map by orthology, which does not show that the pathway is active here.
Class: Metabolism > Carbohydrate metabolism

## Glycogen biosynthesis, glucose-1P => glycogen/starch (module M00854, complete in this genome)
1. D-Glucose 1-phosphate => UDP-glucose. UTP + D-Glucose 1-phosphate <=> Diphosphate + UDP-glucose (R00289, EC 2.7.7.9). Catalysed by UTP--glucose-1-phosphate uridylyltransferase: yngB (BSNT_08405), ytdA (BSNT_09508), gtaB (BSNT_10208).
2. UDP-glucose => Amylose. Reaction R00292. No gene is listed for this step.
3. From the substrate of step 1: D-Glucose 1-phosphate => ADP-glucose. ATP + D-Glucose 1-phosphate <=> Diphosphate + ADP-glucose (R00948, EC 2.7.7.27). Catalysed by glucose-1-phosphate adenylyltransferase: glgD (BSNT_09519), glgC (BSNT_09520).
4. ADP-glucose => Amylose. ADP-glucose + Amylose <=> ADP + Amylose (R02421, EC 2.4.1.21). Catalysed by starch synthase: glgA (BSNT_09518).
5. Amylose <=> Starch (R02110, EC 2.4.1.18). Catalysed by 1,4-alpha-glucan branching enzyme: glgB (BSNT_09521).

## Glycogen degradation, glycogen => glucose-6P (module M00855, partly present)
1. Starch => D-Glucose 1-phosphate. Starch + Orthophosphate <=> Amylose + D-Glucose 1-phosphate (R02111, EC 2.4.1.1). Catalysed by glycogen phosphorylase: glgP (BSNT_09517); pullulanase: amyX (BSNT_09413).
2. D-Glucose 1-phosphate <=> D-Glucose 6-phosphate (R08639, EC 5.4.2.2). Catalysed by phosphoglucomutase: yhxB (BSNT_07363).

## Further reactions
  D-Glucose 1-phosphate => CDP-glucose. CTP + D-Glucose 1-phosphate <=> Diphosphate + CDP-glucose (R00956, EC 2.7.7.33). Catalysed by glucose-1-phosphate cytidylyltransferase: yfnH (BSNT_07114).
  D-Glucose => D-Glucose 6-phosphate. ATP + D-Glucose <=> ADP + D-Glucose 6-phosphate (R00299, EC 2.7.1.2). Catalysed by glucokinase: glcK (BSNT_08927).
  beta-D-Glucose 1-phosphate <=> D-Glucose 6-phosphate (R11310, EC 5.4.2.6). Catalysed by beta-phosphoglucomutase: pgcM (BSNT_10082).
  D-Glucose 6-phosphate <=> D-Fructose 6-phosphate (R00771, EC 5.3.1.9). Catalysed by glucose-6-phosphate isomerase: pgi (BSNT_09596).
  alpha,alpha'-Trehalose 6-phosphate => D-Glucose + D-Glucose 6-phosphate. H2O + alpha,alpha'-Trehalose 6-phosphate <=> D-Glucose + D-Glucose 6-phosphate (R00837, EC 3.2.1.122, 3.2.1.93). Catalysed by trehalose-6-phosphate hydrolase: treA (BSNT_07154); maltose-6'-phosphate glucosidase: malA (BSNT_07196).
  alpha,alpha-Trehalose => alpha,alpha'-Trehalose 6-phosphate. alpha,alpha-Trehalose + Protein N(pi)-phospho-L-histidine <=> alpha,alpha'-Trehalose 6-phosphate + Protein histidine (R02780, EC 2.7.1.201). Catalysed by sugar PTS system EIIA component: ypqE (BSNT_08617); trehalose PTS system EIIBC or EIIBCA component: treP (BSNT_07153).
  Cellobiose => 6-Phospho-beta-D-glucosyl-(1,4)-D-glucose. Protein N(pi)-phospho-L-histidine + Cellobiose <=> Protein histidine + 6-Phospho-beta-D-glucosyl-(1,4)-D-glucose (R11172, EC 2.7.1.205). Catalysed by cellobiose PTS system EIIA component: BSNT_06945, licA (BSNT_10525); cellobiose PTS system EIIB component: BSNT_06944, BSNT_10527; cellobiose PTS system EIIC component: BSNT_06947, ywbA (BSNT_10499), licC (BSNT_10526).
  6-Phospho-beta-D-glucosyl-(1,4)-D-glucose => D-Glucose 6-phosphate + D-Glucose. 6-Phospho-beta-D-glucosyl-(1,4)-D-glucose + H2O <=> D-Glucose + D-Glucose 6-phosphate (R00839, EC 3.2.1.86). Catalysed by 6-phospho-beta-glucosidase: licH (BSNT_10524); 6-phospho-beta-glucosidase: yckE (BSNT_06675), ydhP (BSNT_06949), BSNT_10610, bglA (BSNT_10700).
  Cellulose => Cellodextrin. Cellulose + H2O <=> Cellulose + Cellodextrin (R11307, EC 3.2.1.4). Catalysed by endoglucanase: bglC (BSNT_08399).
  Cellodextrin <=> Cellobiose (R11308, EC 3.2.1.4). Catalysed by endoglucanase: bglC.
  Starch <=> Dextrin + Maltose (R02112, EC 3.2.1.1, 3.2.1.133). Catalysed by alpha-amylase: BSNT_06626; cyclomaltodextrinase / maltogenic alpha-amylase / neopullulanase: yvdF (BSNT_10089).
  Maltose => D-Glucose. Maltose + H2O <=> 2 D-Glucose (R00028, EC 3.2.1.20). Catalysed by alpha-glucosidase: yugT (BSNT_09588).
  Maltose => D-Glucose + beta-D-Glucose 1-phosphate. Maltose + Orthophosphate <=> D-Glucose + beta-D-Glucose 1-phosphate (R01555, EC 2.4.1.8). Catalysed by maltose phosphorylase: yvdK (BSNT_10084).
  Maltose => Maltose 6'-phosphate. Protein N(pi)-phospho-L-histidine + Maltose <=> Protein histidine + Maltose 6'-phosphate (R04111, EC 2.7.1.208). Catalysed by alpha-glucoside PTS system EIICB component: malP (BSNT_07198); sugar PTS system EIIA component: ypqE.
  Maltose 6'-phosphate => D-Glucose + D-Glucose 6-phosphate. H2O + Maltose 6'-phosphate <=> D-Glucose + D-Glucose 6-phosphate (R00838, EC 3.2.1.122). Catalysed by maltose-6'-phosphate glucosidase: malA.
  Dextrin => D-Glucose. Dextrin + H2O <=> D-Glucose + Dextrin (R01791, EC 3.2.1.10). Catalysed by oligo-1,6-glucosidase: BSNT_06603, BSNT_10083.
  Cyclomaltodextrin => Maltodextrin. Cyclomaltodextrin + H2O <=> Maltodextrin (R03122, EC 3.2.1.54). Catalysed by cyclomaltodextrinase / maltogenic alpha-amylase / neopullulanase: yvdF.
  Maltodextrin => Maltose. Maltodextrin + H2O <=> Maltose (R11262, EC 3.2.1.1, 3.2.1.133). Catalysed by alpha-amylase: BSNT_06626; cyclomaltodextrinase / maltogenic alpha-amylase / neopullulanase: yvdF.
  Sucrose => D-Glucose + D-Fructose. Sucrose + H2O <=> D-Fructose + D-Glucose (R00801, EC 3.2.1.10, 3.2.1.20, 3.2.1.26). Catalysed by oligo-1,6-glucosidase: BSNT_06603, BSNT_10083; alpha-glucosidase: yugT; beta-fructofuranosidase: sacA (BSNT_10461).
  D-Fructose => D-Fructose 6-phosphate. ATP + D-Fructose <=> ADP + D-Fructose 6-phosphate (R00760, EC 2.7.1.4). Catalysed by fructokinase: ydhR (BSNT_06951), ydjE (BSNT_06983).
  Sucrose => Sucrose 6-phosphate. Sucrose + Protein N(pi)-phospho-L-histidine <=> Sucrose 6-phosphate + Protein histidine (R00811, EC 2.7.1.211). Catalysed by sucrose PTS system EIIBCA or EIIBC component: ybbF (BSNT_06473), sacP (BSNT_10462), sacX (BSNT_10503).
  Sucrose 6-phosphate => D-Fructose + D-Glucose 6-phosphate. Sucrose 6-phosphate + H2O <=> D-Fructose + D-Glucose 6-phosphate (R03921, EC 3.2.1.26). Catalysed by beta-fructofuranosidase: sacA.
  Isomaltose => D-Glucose. Isomaltose + H2O <=> alpha-D-Glucose + D-Glucose (R01718, EC 3.2.1.10). Catalysed by oligo-1,6-glucosidase: BSNT_06603, BSNT_10083.
  Sucrose => Levan + D-Glucose. D-Glucose + Levan <=> Sucrose + Levan (R05140, EC 2.4.1.10). Catalysed by levansucrase: sacB (BSNT_10031).
  Levan <=> Levanbiose (R11311, EC 3.2.1.65). Catalysed by levanase: yveB (BSNT_10032).

## Modules complete in this genome
  Glycogen biosynthesis, glucose-1P => glycogen/starch (M00854)
